105841.48 (emmamglass/ProbioticsAndWomensHealth): Histidine metabolism
Organism: Anaerostipes caccae
12 reactions and 14 genes.
The model file names no subsystems; reactions are grouped by the subsystem or pathway that their identifiers have in BiGG, VMH, KEGG or MetaCyc, so a group may be only a fragment of its pathway.
Gene identifiers with a prefix, such as spj:MGAS2096_Spy1803, appear to be sequence matches in KEGG and can belong to other species.

- 4-Imidazolone-5-propanoate + H2O → N-Formimino-L-glutamate in the cytosol. 4-imidazolone-5-propanoate amidohydrolase (EC 3.5.2.7), encoded by spj:MGAS2096_Spy1803 or salh:HMF8227_00150.
- Imidazole acetaldehyde + H2O + NAD ⇌ 4-Imidazoleacetate + NADH + 2 H+ in the cytosol. Imidazole acetaldehyde:NAD+ oxidoreductase (EC 1.2.1.3), encoded by acac:EYQ97_08690.
- ATP + PRPP → Phosphoribosyl-ATP + PPi + H+ in the cytosol. Phosphoribosyladenosine Triphosphate:Pyrophosphate Phosphoribosyltransferase (EC 2.4.2.17), encoded by acac:EYQ97_09570 or acac:EYQ97_09565.
- H2O + Phosphoribosyl-ATP → Phosphoribosyl-AMP + PPi + 2 H+ in the cytosol. Phosphoribosyl-Atp Pyrophosphatase (EC 3.6.1.31), encoded by acac:EYQ97_09550.
- H2O + Phosphoribosyl-AMP ⇌ phosphoribosylformiminoaicar-phosphate in the cytosol. 1-(5-phospho-D-ribosyl)-AMP 1,6-hydrolase (EC 3.5.4.19), encoded by acac:EYQ97_09550.
- phosphoribosylformiminoaicar-phosphate ⇌ phosphoribulosylformimino-AICAR-phosphate in the cytosol. 1-(5-Phosphoribosyl)-5-[(5-Phosphoribosylamino)Methylideneamino]Imidazole-4-Carboxamide Ketol-Isomerase (EC 5.3.1.16), encoded by acac:EYQ97_01430.
- phosphoribulosylformimino-AICAR-phosphate + L-Glutamine → L-Glutamate + H+ + D-erythro-imidazol-glycerol-phosphate + AICAR in the cytosol. GLUTAMIDOTRANS-RXN (EC 2.4.2.-, 4.1.3.-, 4.3.2.10), encoded by acac:EYQ97_06195 or acac:EYQ97_06200.
- L-Glutamate + imidazole acetol-phosphate ⇌ 2-Oxoglutarate + L-histidinol-phosphate in the cytosol. 5-Amino-2-oxopentanoate:2-oxoglutarate aminotransferase (EC 2.6.1.9), encoded by acac:EYQ97_04560.
- L-histidinol-phosphate + H2O → L-Histidinol + Phosphate in the cytosol. HISTIDPHOS-RXN (EC 3.1.3.15), encoded by dca:Desca_2352 or acac:EYQ97_10690.
- NAD + L-Histidinol ⇌ NADH + H+ + L-Histidinal in the cytosol. Histidinol dehydrogenase (EC 1.1.1.23), encoded by acac:EYQ97_09560.
- L-Histidinal + H2O + NAD ⇌ L-Histidine + NADH + 2 H+ in the cytosol. Histidinal dehydrogenase (EC 1.1.1.23), encoded by acac:EYQ97_09560.
- D-erythro-imidazol-glycerol-phosphate → imidazole acetol-phosphate + H2O in the cytosol. D-erythro-1-(Imidazol-4-yl)glycerol 3-phosphate hydro-lyase (EC 4.2.1.19), encoded by acac:EYQ97_09555.